One subsystem of Path2Models BMID000000142022, a genome-scale metabolic model of Methylacidiphilum infernorum (isolate V4): 40 reactions and 52 genes.
The model assigns no subsystems; reactions are grouped by the KEGG pathway of their KEGG reaction, so a group may be only a fragment of its pathway. Arrows are two-way because the pipeline did not curate directions.

1. ATP:acetate phosphotransferase, EC 2.7.2.1, 2.7.2.15
   acetyl phosphate(2-) + ADP <=> acetate + ATP  (intracellular)
   Genes: Minf_0301 or MetaCyc_GJEI_308_MONOMER

2. ATP:acetate adenylyltransferase, EC 6.2.1.1
   H(+) + acetate + ATP <=> diphosphate(3-) + acetyl AMP  (intracellular)
   Genes: Minf_0168

3. acetyl adenylate:CoA acetyltransferase, EC 6.2.1.1
   H(+) + AMP + acetyl-CoA(4-) <=> CoA + acetyl AMP  (intracellular)
   Genes: Minf_0168

4. diphosphate:acetate phosphotransferase, EC 2.7.2.12
   acetyl phosphate(2-) + phosphate <=> diphosphate(3-) + acetate  (intracellular)
   Genes: Minf_0301

5. Acetyl phosphate phosphohydrolase, EC 3.6.1.7
   H2O + acetyl phosphate(2-) <=> H(+) + acetate + phosphate  (intracellular)
   Genes: Minf_1746

6. Acetate:CoA ligase (ADP-forming), EC 6.2.1.13
   CoA + acetate + ATP <=> acetyl-CoA(4-) + ADP + phosphate  (intracellular)
   Genes: Minf_0168

7. acetyl-CoA:enzyme N6-(dihydrolipoyl)lysine S-acetyltransferase, EC 2.3.1.12
   dihydrolipoylprotein + acetyl-CoA(4-) <=> CoA + [Dihydrolipoyllysine-residue acetyltransferase] S-acetyldihydrolipoyllysine  (intracellular)
   Genes: Minf_1003 or Minf_0069 or Minf_1002 or Minf_1005 or Minf_1006 or Minf_1201

8. R03270, EC 1.2.4.1
   H(+) + [Dihydrolipoyllysine-residue acetyltransferase] S-acetyldihydrolipoyllysine + Thiamine diphosphate <=> 2-Hydroxyethyl-ThPP + Enzyme N6-(lipoyl)lysine  (intracellular)
   Genes: Minf_1005 or Minf_1006 or Minf_0069 or Minf_1002 or Minf_1003 or Minf_1201

9. pyruvate:thiamin diphosphate acetaldehydetransferase (decarboxylating), EC 1.2.4.1, 2.2.1.6, 4.1.1.1
   H(+) + H(+) + pyruvate + Thiamine diphosphate <=> CO(2) + 2-Hydroxyethyl-ThPP  (intracellular)
   Genes: Minf_1005 or Minf_1006 or Minf_1745 or Minf_2367 or Minf_0069 or Minf_1002 or Minf_1003 or Minf_1201 or MetaCyc_GJEI_72_MONOMER or MetaCyc_GJEI_1027_MONOMER or MetaCyc_GJEI_1028_MONOMER

10. ATP:oxaloacetate carboxy-lyase (transphosphorylating;phosphoenolpyruvate-forming), EC 4.1.1.49
   CO(2) + ADP + phosphoenolpyruvate <=> ATP + oxaloacetate  (intracellular)
   Genes: Minf_0887 or Minf_1739 or MetaCyc_GJEI_902_MONOMER or MetaCyc_GJEI_1776_MONOMER

11. (S)-malate:NAD+ oxidoreductase, EC 1.1.1.299, 1.1.1.37, 1.1.1.38
   H(+) + NADH(2-) + oxaloacetate <=> NAD(+) + (S)-malate  (intracellular)
   Genes: Minf_1373

12. (S)-malate hydro-lyase (fumarate-forming), EC 4.2.1.2
   H2O + fumarate(2-) <=> (S)-malate  (intracellular)
   Genes: Minf_0793 or MetaCyc_GJEI_805_MONOMER

13. acetyl-CoA:glyoxylate C-acetyltransferase (thioester-hydrolysing, carboxymethyl-forming), EC 2.3.3.9, 4.1.3.2
   H2O + acetyl-CoA(4-) + glyoxylate <=> H(+) + CoA + (S)-malate  (intracellular)
   Genes: Minf_0892 or MetaCyc_GJEI_907_MONOMER

14. (S)-malate:NADP+ oxidoreductase, EC 1.1.1.299, 1.1.1.82
   H(+) + oxaloacetate + NADPH <=> NADP(+) + (S)-malate  (intracellular)
   Genes: Minf_1373 or MetaCyc_GJEI_512_MONOMER or MetaCyc_GJEI_1401_MONOMER

15. (S)-Malate:NADP+ oxidoreductase(oxaloacetate-decarboxylating), EC 1.1.1.38, 1.1.1.39, 1.1.1.40, 4.1.1.3
   CO(2) + pyruvate + NADPH <=> NADP(+) + (S)-malate  (intracellular)
   Genes: MetaCyc_GJEI_512_MONOMER or MetaCyc_GJEI_1401_MONOMER

16. (S)-malate:NAD+ oxidoreductase (decarboxylating), EC 1.1.1.38, 1.1.1.39, 1.1.1.40, 4.1.1.3
   NAD(+) + (S)-malate <=> NADH(2-) + CO(2) + pyruvate  (intracellular)
   Genes: MetaCyc_GJEI_512_MONOMER or MetaCyc_GJEI_1401_MONOMER

17. phosphate:oxaloacetate carboxy-lyase (adding phosphate;phosphoenolpyruvate-forming), EC 4.1.1.31
   H(+) + oxaloacetate + phosphate <=> CO(2) + H2O + phosphoenolpyruvate  (intracellular)
   Genes: Minf_1739 or Minf_0887

18. pyruvate:ferredoxin 2-oxidoreductase (CoA-acetylating), EC 1.2.7.-, 1.2.7.1
   H(+) + CO(2) + reduced ferredoxin + acetyl-CoA(4-) <=> CoA + oxidized ferredoxin + pyruvate  (intracellular)
   Genes: Minf_0069 or Minf_1002 or Minf_1003 or Minf_1005 or Minf_1006 or Minf_1201 or Minf_2386

19. ATP:pyruvate 2-O-phosphotransferase, EC 2.7.1.40
   pyruvate + ATP <=> H(+) + ADP + phosphoenolpyruvate  (intracellular)
   Genes: Minf_0082 or Minf_0020 or MetaCyc_GJEI_85_MONOMER

20. ATP:pyruvate,water phosphotransferase, EC 2.7.9.2
   H2O + pyruvate + ATP <=> 2 H(+) + AMP + phosphoenolpyruvate + phosphate  (intracellular)
   Genes: Minf_0020 or Minf_0082 or MetaCyc_GJEI_21_MONOMER or MetaCyc_GJEI_1621_MONOMER

21. NTP:pyruvate O2-phosphotransferase, EC 2.7.1.40
   pyruvate + ribonucleoside triphosphate <=> ribonucleoside diphosphate + phosphoenolpyruvate  (intracellular)
   Genes: Minf_0082 or Minf_0020

22. GTP:oxaloacetate carboxy-lyase (adding GTP;phosphoenolpyruvate-forming), EC 4.1.1.32
   H(+) + oxaloacetate + GTP <=> CO(2) + GDP(2-) + phosphoenolpyruvate  (intracellular)
   Genes: Minf_0887 or Minf_1739 or MetaCyc_GJEI_902_MONOMER or MetaCyc_GJEI_1776_MONOMER

23. ITP:oxaloacetate carboxy-lyase (adding ITP; phosphoenolpyruvate-forming), EC 4.1.1.32, 4.1.1.49
   H(+) + CO(2) + phosphoenolpyruvate + IDP <=> ITP(3-) + oxaloacetate  (intracellular)
   Genes: Minf_0887 or Minf_1739

24. diphosphate:oxaloacetate carboxy-lyase (transphosphorylating;phosphoenolpyruvate-forming), EC 4.1.1.38
   CO(2) + phosphoenolpyruvate + phosphate <=> diphosphate(3-) + oxaloacetate  (intracellular)
   Genes: MetaCyc_GJEI_902_MONOMER or MetaCyc_GJEI_1776_MONOMER

25. Pyruvate:carbon-dioxide ligase (ADP-forming), EC 6.4.1.1
   pyruvate + ATP + bicarbonate <=> H(+) + oxaloacetate + ADP + phosphate  (intracellular)
   Genes: MetaCyc_GJEI_373_MONOMER

26. ATP:pyruvate,phosphate phosphotransferase, EC 2.7.9.1
   pyruvate + ATP + phosphate <=> H(+) + diphosphate(3-) + AMP + phosphoenolpyruvate  (intracellular)
   Genes: MetaCyc_GJEI_21_MONOMER or MetaCyc_GJEI_1621_MONOMER

27. Acetyl-CoA:formate C-acetyltransferase, EC 1.97.1.4, 2.3.1.54
   CoA + pyruvate <=> acetyl-CoA(4-) + formate  (intracellular)
   Genes: Minf_0069 or Minf_1002 or Minf_1003 or Minf_1005 or Minf_1006 or Minf_1201

28. acetyl-CoA:3-methyl-2-oxobutanoate C-acetyltransferase (thioester-hydrolysing, carboxymethyl-forming), EC 2.3.3.13, 4.1.3.12
   H2O + acetyl-CoA(4-) + 3-methyl-2-oxobutanoate <=> H(+) + CoA + (2S)-2-isopropylmalate(2-)  (intracellular)
   Genes: Minf_1743 or Minf_1980 or MetaCyc_GJEI_1780_MONOMER

29. acetyl-CoA:2-oxoglutarate C-acetyltransferase (thioester-hydrolysing, carboxymethyl forming), EC 2.3.3.14, 4.1.3.21
   H2O + 2-oxoglutarate + acetyl-CoA(4-) <=> H(+) + (2R)-homocitrate + CoA  (intracellular)
   Genes: Minf_1877 or MetaCyc_GJEI_1915_MONOMER

30. Acetyl-CoA:carbon-dioxide ligase (ADP-forming), EC 6.4.1.2
   H(+) + malonyl-CoA(5-) + ADP + phosphate <=> acetyl-CoA(4-) + ATP + bicarbonate  (intracellular)
   Genes: Minf_0366 or Minf_1640 or Minf_1665 or Minf_1668

31. acetaldehyde:NAD+ oxidoreductase (CoA-acetylating), EC 1.2.1.10
   H(+) + NADH(2-) + acetyl-CoA(4-) <=> CoA + acetaldehyde + NAD(+)  (intracellular)

32. Acetaldehyde:NAD+ oxidoreductase, EC 1.17.1.4, 1.2.1.18, 1.2.1.19, 1.2.1.21, 1.2.1.22, 1.2.1.24, 1.2.1.28, 1.2.1.3, 1.2.1.31, 1.2.1.32, 1.2.1.36, 1.2.1.39, 1.2.1.41, 1.2.1.46, 1.2.1.47, 1.2.1.48, 1.2.1.5, 1.2.1.69, 1.2.1.8, 1.5.1.12
   H2O + acetaldehyde + NAD(+) <=> 2 H(+) + NADH(2-) + acetate  (intracellular)
   Genes: MetaCyc_GJEI_1877_MONOMER

33. enzyme N6-(dihydrolipoyl)lysine:NAD+ oxidoreductase, EC 1.8.1.4
   H(+) + NADH(2-) + Enzyme N6-(lipoyl)lysine <=> dihydrolipoylprotein + NAD(+)  (intracellular)
   Genes: Minf_0069 or Minf_1002 or Minf_1201 or Minf_0067 or Minf_0068 or Minf_1003 or Minf_1005 or Minf_1006

34. (R)-Lactate:NAD+ oxidoreductase, EC 1.1.1.28
   H(+) + NADH(2-) + pyruvate <=> (R)-lactate + NAD(+)  (intracellular)
   Genes: MetaCyc_GJEI_1280_MONOMER

35. (R)-S-Lactoylglutathione hydrolase, EC 3.1.2.6
   H(+) + (R)-lactate + glutathione <=> (R)-S-lactoylglutathionate(1-) + H2O  (intracellular)

36. (R)-S-Lactoylglutathione methylglyoxal-lyase (isomerizing), EC 4.4.1.5
   methylglyoxal + glutathione <=> (R)-S-lactoylglutathionate(1-)  (intracellular)
   Genes: Minf_1593 or Minf_1837 or MetaCyc_GJEI_1626_MONOMER

37. (R)-Lactaldehyde:NAD+ 2-oxidoreductase, EC 1.2.1.21, 1.2.1.23
   H2O + NAD(+) + (R)-lactaldehyde <=> 2 H(+) + NADH(2-) + (R)-lactate  (intracellular)

38. (S)-Lactate:NAD+ oxidoreductase, EC 1.1.1.27
   H(+) + NADH(2-) + pyruvate <=> (S)-lactate + NAD(+)  (intracellular)
   Genes: MetaCyc_GJEI_1401_MONOMER

39. acetyl-CoA:phosphate acetyltransferase, EC 2.3.1.8
   CoA + acetyl phosphate(2-) <=> acetyl-CoA(4-) + phosphate  (intracellular)

40. Succinate:ubiquinone oxidoreductase, EC 1.3.5.1
   succinate(2-) + Ubiquinone <=> Ubiquinol + fumarate(2-)  (intracellular)
   Genes: Minf_0387 or Minf_0388 or Minf_0389

Genes: Minf_1005, Minf_1006, Minf_1745, Minf_2367, Minf_0069, Minf_1002, Minf_1003, Minf_1201, MetaCyc_GJEI_72_MONOMER, MetaCyc_GJEI_1027_MONOMER, MetaCyc_GJEI_1028_MONOMER, Minf_0082, Minf_0020, MetaCyc_GJEI_85_MONOMER, Minf_0067, Minf_0068, Minf_0887, Minf_1739, MetaCyc_GJEI_902_MONOMER, MetaCyc_GJEI_1776_MONOMER, Minf_0793, MetaCyc_GJEI_805_MONOMER, Minf_1373, Minf_1743, Minf_1980, MetaCyc_GJEI_1780_MONOMER, Minf_1877, MetaCyc_GJEI_1915_MONOMER, Minf_0301, MetaCyc_GJEI_308_MONOMER, MetaCyc_GJEI_21_MONOMER, MetaCyc_GJEI_1621_MONOMER, Minf_1593, Minf_1837, MetaCyc_GJEI_1626_MONOMER, Minf_0892, MetaCyc_GJEI_907_MONOMER, Minf_0168, Minf_0366, Minf_1640, Minf_1665, Minf_1668, Minf_1746, Minf_2386, Minf_0387, Minf_0388, Minf_0389, MetaCyc_GJEI_512_MONOMER, MetaCyc_GJEI_1401_MONOMER, MetaCyc_GJEI_1280_MONOMER, MetaCyc_GJEI_1877_MONOMER, MetaCyc_GJEI_373_MONOMER

Subsystem: Pyruvate metabolism